KBase model GCF_000009825.1: Inositol phosphate metabolism
Organism: Shouchella clausii KSM-K16
6 reactions and 6 genes.
The model file names no subsystems; reactions are grouped by the subsystem or pathway that their identifiers have in BiGG, VMH, KEGG or MetaCyc, so a group may be only a fragment of its pathway.

reaction | equation | compartment | EC | gene rule | PMID
rxn00881_c0: 1D-myo-Inositol 1-phosphate phosphohydrolase | H2O + Inositol 1-phosphate => Phosphate + L-Inositol | cytosol | 3.1.3.25 | ABC_RS12495 | -
rxn01176_c0: 2-Deoxy-5-keto-D-gluconic acid 6-phosphate Dihydroxyacetone phosphate-lyase | DKHP <=> Glycerone-phosphate + 3-Oxopropanoate | cytosol | 4.1.2.29 | ABC_RS02330 | -
rxn00882_c0: 1D-myo-Inositol 4-phosphate phosphohydrolase | H2O + Inositol 4-phosphate => Phosphate + L-Inositol | cytosol | 3.1.3.25 | ABC_RS12495 | -
rxn02007_c0: 2,4,6/3,5-Pentahydroxycyclohexanone hydro-lyase | 2-Inosose => H2O + DKDI | cytosol | 4.2.1.44 | ABC_RS04185 and ABC_RS02320 | -
rxn12147_c0: 3D-(3,5/4)-Trihydroxycyclohexane-1,2-dione acylhydrolase (decyclizing) | H2O + DKDI => H+ + 5-Deoxy glucuronic acid | cytosol | 3.7.1.-, 3.7.1.22 | ABC_RS02315 | -
rxn12146_c0: 5-Deoxy-glucuranate isomerase | 5-Deoxy glucuronic acid <=> DKH | cytosol | 5.3.1.- | ABC_RS02305 | -